One subsystem of metaCycRxns (SysBioChalmers/RAVEN), a genome-scale metabolic model of an organism or community that the file does not name: 5 reactions.

1. ecdysone 26-hydroxylase
   20-Hydroxyecdysone + 3 O2 + 3 Red-NADPH-Hemoprotein-Reductases -> 20-hydroxyecdysonate + 3 Flavin + H+ + 4 H2O

2. Ecdysone:oxygen 3-oxidoreductase, EC 1.1.3.16
   Ecdysone + O2 -> 3-Dehydroecdysone + H2O2

3. RXN-14743
   3-Dehydroecdysone + NADPH + H+ -> 3-Epiecdysone + NADP
   Evidence: PMID 10861234

4. RXN-14734
   Ecdysteroids-22P + H2O -> Ecdysteroids + Phosphate
   Evidence: PMID 19524123

5. RXN-14733
   ATP + Ecdysteroids -> ADP + Ecdysteroids-22P + H+
   Evidence: PMID 19524123

Subsystem: ecdysteroid metabolism (arthropods)